# Metabolic pathways - Sphaerospermopsis kisseleviana (part 2 of 6)
KEGG pathway skv01100
Organism: Sphaerospermopsis kisseleviana (Prokaryotes > Bacteria > Cyanobacteriota > Sphaerospermopsis)
Genes are placed on KEGG's reference pathway by orthology. The organism may not use every step.
Only part of this genome's gene assignments is listed here.

C5 isoprenoid biosynthesis, non-mevalonate pathway (module M00096, complete in this genome)
6. 2-C-Methyl-D-erythritol 2,4-cyclodiphosphate <=> 1-Hydroxy-2-methyl-2-butenyl 4-diphosphate. 2-C-Methyl-D-erythritol 2,4-cyclodiphosphate + 2 Reduced ferredoxin <=> 1-Hydroxy-2-methyl-2-butenyl 4-diphosphate + H2O + 2 Oxidized ferredoxin (R08689, EC 1.17.7.1). Catalysed by (E)-4-hydroxy-3-methylbut-2-enyl-diphosphate synthase: NIES73_30250. Alternatively: 1-Hydroxy-2-methyl-2-butenyl 4-diphosphate + H2O + Oxidized flavodoxin <=> 2-C-Methyl-D-erythritol 2,4-cyclodiphosphate + Reduced flavodoxin (R10859, EC 1.17.7.3). Catalysed by (E)-4-hydroxy-3-methylbut-2-enyl-diphosphate synthase: NIES73_30250.
7. 1-Hydroxy-2-methyl-2-butenyl 4-diphosphate <=> Isopentenyl diphosphate. 1-Hydroxy-2-methyl-2-butenyl 4-diphosphate + 2 Reduced ferredoxin + 2 H+ <=> Isopentenyl diphosphate + 2 Oxidized ferredoxin + H2O (R05884, EC 1.17.7.4). Catalysed by 4-hydroxy-3-methylbut-2-en-1-yl diphosphate reductase: NIES73_44080.
8. Isopentenyl diphosphate <=> Dimethylallyl diphosphate (R01123, EC 5.3.3.2). Catalysed by isopentenyl-diphosphate Delta-isomerase: NIES73_22520.

Lysine biosynthesis, DAP aminotransferase pathway, aspartate => lysine (module M00527, complete in this genome)
1. L-Aspartate <=> 4-Phospho-L-aspartate. ATP + L-Aspartate <=> ADP + 4-Phospho-L-aspartate (R00480, EC 2.7.2.4). Catalysed by aspartate kinase: NIES73_37070.
2. 4-Phospho-L-aspartate <=> L-Aspartate 4-semialdehyde. L-Aspartate 4-semialdehyde + Orthophosphate + NADP+ <=> 4-Phospho-L-aspartate + NADPH + H+ (R02291, EC 1.2.1.11). Catalysed by aspartate-semialdehyde dehydrogenase: NIES73_28830.
3. L-Aspartate 4-semialdehyde <=> (2S,4S)-4-Hydroxy-2,3,4,5-tetrahydrodipicolinate. L-Aspartate 4-semialdehyde + Pyruvate <=> (2S,4S)-4-Hydroxy-2,3,4,5-tetrahydrodipicolinate + H2O (R10147, EC 4.3.3.7). Catalysed by 4-hydroxy-tetrahydrodipicolinate synthase: NIES73_28840.
4. (2S,4S)-4-Hydroxy-2,3,4,5-tetrahydrodipicolinate <=> 2,3,4,5-Tetrahydrodipicolinate. 2,3,4,5-Tetrahydrodipicolinate + NAD+ + H2O <=> (2S,4S)-4-Hydroxy-2,3,4,5-tetrahydrodipicolinate + NADH + H+ (R04198, EC 1.17.1.8). Catalysed by 4-hydroxy-tetrahydrodipicolinate reductase: NIES73_17750. Alternatively: 2,3,4,5-Tetrahydrodipicolinate + NADP+ + H2O <=> (2S,4S)-4-Hydroxy-2,3,4,5-tetrahydrodipicolinate + NADPH + H+ (R04199, EC 1.17.1.8). Catalysed by 4-hydroxy-tetrahydrodipicolinate reductase: NIES73_17750.
5. 2,3,4,5-Tetrahydrodipicolinate <=> LL-2,6-Diaminoheptanedioate. LL-2,6-Diaminoheptanedioate + 2-Oxoglutarate <=> 2,3,4,5-Tetrahydrodipicolinate + L-Glutamate + H2O (R07613, EC 2.6.1.83). Catalysed by LL-diaminopimelate aminotransferase: NIES73_10240, NIES73_39670.
6. LL-2,6-Diaminoheptanedioate <=> meso-2,6-Diaminoheptanedioate (R02735, EC 5.1.1.7). Catalysed by diaminopimelate epimerase: NIES73_40120.
7. meso-2,6-Diaminoheptanedioate <=> L-Lysine. meso-2,6-Diaminoheptanedioate <=> L-Lysine + CO2 (R00451, EC 4.1.1.20). Catalysed by diaminopimelate decarboxylase: NIES73_01460, NIES73_34870.

PreQ1 biosynthesis, GTP => 7-Aminomethyl-7-deazaguanine (module M00988, complete in this genome)
1. GTP <=> Formamidopyrimidine nucleoside triphosphate. Reaction R00428 (NIES73_14770, NIES73_20360), as in step 1 of module M00126.
2. Formamidopyrimidine nucleoside triphosphate <=> 2,5-Diaminopyrimidine nucleoside triphosphate. Reaction R05046 (NIES73_14770, NIES73_20360), as in step 2 of module M00126.
3. 2,5-Diaminopyrimidine nucleoside triphosphate <=> 2,5-Diamino-6-(5'-triphosphoryl-3',4'-trihydroxy-2'-oxopentyl)-amino-4-oxopyrimidine. Reaction R05048 (NIES73_14770, NIES73_20360), as in step 3 of module M00126.
4. 2,5-Diamino-6-(5'-triphosphoryl-3',4'-trihydroxy-2'-oxopentyl)-amino-4-oxopyrimidine <=> 7,8-Dihydroneopterin 3'-triphosphate. Reaction R04639 (NIES73_14770, NIES73_20360), as in step 4 of module M00126.
5. 7,8-Dihydroneopterin 3'-triphosphate <=> 6-Carboxy-5,6,7,8-tetrahydropterin. 7,8-Dihydroneopterin 3'-triphosphate + H2O <=> 6-Carboxy-5,6,7,8-tetrahydropterin + Acetaldehyde + Triphosphate (R09959, EC 4.1.2.50). Catalysed by 6-pyruvoyltetrahydropterin/6-carboxytetrahydropterin synthase: NIES73_17420, NIES73_20900.
6. 6-Carboxy-5,6,7,8-tetrahydropterin <=> 7-Carboxy-7-carbaguanine. 6-Carboxy-5,6,7,8-tetrahydropterin <=> 7-Carboxy-7-carbaguanine + Ammonia (R10002, EC 4.3.99.3). Catalysed by 7-carboxy-7-deazaguanine synthase: NIES73_25620.
7. 7-Carboxy-7-carbaguanine <=> 7-Cyano-7-carbaguanine. 2 ATP + Ammonia + 7-Carboxy-7-carbaguanine <=> 2 AMP + 2 Diphosphate + 7-Cyano-7-carbaguanine (R09978, EC 6.3.4.20). Catalysed by 7-cyano-7-deazaguanine synthase: NIES73_45020.
8. 7-Cyano-7-carbaguanine <=> 7-Aminomethyl-7-carbaguanine. 7-Aminomethyl-7-carbaguanine + 2 NADP+ <=> 7-Cyano-7-carbaguanine + 2 NADPH + 2 H+ (R07605, EC 1.7.1.13). Catalysed by 7-cyano-7-deazaguanine reductase: NIES73_27110.

Citrate cycle, first carbon oxidation, oxaloacetate => 2-oxoglutarate (module M00010, complete in this genome)
1. Oxaloacetate + Acetyl-CoA <=> Citrate. Citrate + CoA <=> Acetyl-CoA + H2O + Oxaloacetate (R00351, EC 2.3.3.5). Catalysed by 2-methylcitrate synthase: NIES73_33880.
2. Citrate <=> Isocitrate. Citrate <=> cis-Aconitate + H2O (R01325, EC 4.2.1.3). Catalysed by aconitate hydratase 2 / 2-methylisocitrate dehydratase: NIES73_39460. Then: Isocitrate <=> cis-Aconitate + H2O (R01900, EC 4.2.1.3). Catalysed by aconitate hydratase 2 / 2-methylisocitrate dehydratase: NIES73_39460. Alternatively: Citrate <=> Isocitrate (R01324, EC 4.2.1.3). Catalysed by aconitate hydratase 2 / 2-methylisocitrate dehydratase: NIES73_39460.
3. Isocitrate <=> 2-Oxoglutarate. Isocitrate + NADP+ <=> Oxalosuccinate + NADPH + H+ (R01899, EC 1.1.1.42). Catalysed by isocitrate dehydrogenase: icd (NIES73_41700). Then: Oxalosuccinate <=> 2-Oxoglutarate + CO2 (R00268, EC 1.1.1.42). Catalysed by isocitrate dehydrogenase: icd. Alternatively: Isocitrate + NADP+ <=> 2-Oxoglutarate + CO2 + NADPH + H+ (R00267, EC 1.1.1.42). Catalysed by isocitrate dehydrogenase: icd.

UDP-MurNAc biosynthesis, Fru-6P => UDP-MurNAc (module M00995, complete in this genome)
1. D-Fructose 6-phosphate <=> D-Glucosamine 6-phosphate. L-Glutamine + D-Fructose 6-phosphate <=> L-Glutamate + D-Glucosamine 6-phosphate (R00768, EC 2.6.1.16). Catalysed by glutamine---fructose-6-phosphate transaminase (isomerizing): NIES73_09510.
2. D-Glucosamine 6-phosphate <=> alpha-D-Glucosamine 1-phosphate. alpha-D-Glucosamine 1-phosphate <=> D-Glucosamine 6-phosphate (R02060, EC 5.4.2.10). Catalysed by phosphoglucosamine mutase: NIES73_32240.
3. alpha-D-Glucosamine 1-phosphate <=> N-Acetyl-alpha-D-glucosamine 1-phosphate. Acetyl-CoA + alpha-D-Glucosamine 1-phosphate <=> CoA + N-Acetyl-alpha-D-glucosamine 1-phosphate (R05332, EC 2.3.1.157). Catalysed by bifunctional UDP-N-acetylglucosamine pyrophosphorylase / glucosamine-1-phosphate N-acetyltransferase: NIES73_22980.
4. N-Acetyl-alpha-D-glucosamine 1-phosphate <=> UDP-N-acetyl-alpha-D-glucosamine. UTP + N-Acetyl-alpha-D-glucosamine 1-phosphate <=> Diphosphate + UDP-N-acetyl-alpha-D-glucosamine (R00416, EC 2.7.7.23). Catalysed by bifunctional UDP-N-acetylglucosamine pyrophosphorylase / glucosamine-1-phosphate N-acetyltransferase: NIES73_22980.
5. UDP-N-acetyl-alpha-D-glucosamine <=> UDP-N-acetyl-3-(1-carboxyvinyl)-D-glucosamine. Phosphoenolpyruvate + UDP-N-acetyl-alpha-D-glucosamine <=> UDP-N-acetyl-3-(1-carboxyvinyl)-D-glucosamine + Orthophosphate (R00660, EC 2.5.1.7). Catalysed by UDP-N-acetylglucosamine 1-carboxyvinyltransferase: NIES73_15470.
6. UDP-N-acetyl-3-(1-carboxyvinyl)-D-glucosamine <=> UDP-N-acetylmuramate. UDP-N-acetylmuramate + NAD+ <=> UDP-N-acetyl-3-(1-carboxyvinyl)-D-glucosamine + NADH + H+ (R03191, EC 1.3.1.98). Catalysed by UDP-N-acetylmuramate dehydrogenase: NIES73_24030. Alternatively: UDP-N-acetylmuramate + NADP+ <=> UDP-N-acetyl-3-(1-carboxyvinyl)-D-glucosamine + NADPH + H+ (R03192, EC 1.3.1.98). Catalysed by UDP-N-acetylmuramate dehydrogenase: NIES73_24030.

Tryptophan biosynthesis, chorismate => tryptophan (module M00023, complete in this genome)
1. Chorismate <=> Anthranilate. Chorismate + Ammonia <=> Anthranilate + Pyruvate + H2O (R00985, EC 4.1.3.27). Catalysed by anthranilate synthase component I: NIES73_31060; anthranilate synthase component II: NIES73_37940. Alternatively: Chorismate + L-Glutamine <=> Anthranilate + Pyruvate + L-Glutamate (R00986, EC 4.1.3.27). Catalysed by anthranilate synthase component I: NIES73_31060; anthranilate synthase component II: NIES73_37940.
2. Anthranilate <=> N-(5-Phospho-D-ribosyl)anthranilate. N-(5-Phospho-D-ribosyl)anthranilate + Diphosphate <=> Anthranilate + 5-Phospho-alpha-D-ribose 1-diphosphate (R01073, EC 2.4.2.18). Catalysed by anthranilate phosphoribosyltransferase: NIES73_08260.
3. N-(5-Phospho-D-ribosyl)anthranilate <=> 1-(2-Carboxyphenylamino)-1-deoxy-D-ribulose 5-phosphate (R03509, EC 5.3.1.24). Catalysed by phosphoribosylanthranilate isomerase: NIES73_46650.
4. 1-(2-Carboxyphenylamino)-1-deoxy-D-ribulose 5-phosphate <=> Indoleglycerol phosphate. 1-(2-Carboxyphenylamino)-1-deoxy-D-ribulose 5-phosphate <=> Indoleglycerol phosphate + CO2 + H2O (R03508, EC 4.1.1.48). Catalysed by indole-3-glycerol phosphate synthase: NIES73_09840, NIES73_38230.
5. Indoleglycerol phosphate <=> L-Tryptophan. L-Serine + Indoleglycerol phosphate <=> L-Tryptophan + D-Glyceraldehyde 3-phosphate + H2O (R02722, EC 4.2.1.20). Catalysed by tryptophan synthase alpha chain: NIES73_28490; tryptophan synthase beta chain: NIES73_14070.

Threonine biosynthesis, aspartate => homoserine => threonine (module M00018, complete in this genome)
1. L-Aspartate <=> 4-Phospho-L-aspartate. Reaction R00480 (NIES73_37070), as in step 1 of module M00527.
2. 4-Phospho-L-aspartate <=> L-Aspartate 4-semialdehyde. Reaction R02291 (NIES73_28830), as in step 2 of module M00527.
3. L-Aspartate 4-semialdehyde <=> L-Homoserine. L-Homoserine + NAD+ <=> L-Aspartate 4-semialdehyde + NADH + H+ (R01773, EC 1.1.1.3). Catalysed by homoserine dehydrogenase: NIES73_05590. Alternatively: L-Homoserine + NADP+ <=> L-Aspartate 4-semialdehyde + NADPH + H+ (R01775, EC 1.1.1.3). Catalysed by homoserine dehydrogenase: NIES73_05590.
4. L-Homoserine <=> O-Phospho-L-homoserine. ATP + L-Homoserine <=> ADP + O-Phospho-L-homoserine (R01771, EC 2.7.1.39). Catalysed by homoserine kinase: NIES73_44630.
5. O-Phospho-L-homoserine <=> L-Threonine. O-Phospho-L-homoserine + H2O <=> L-Threonine + Orthophosphate (R01466, EC 4.2.3.1). Catalysed by threonine synthase: NIES73_35630, NIES73_41330.

Ornithine-ammonia cycle (module M00978, complete in this genome)
1. Ammonia <=> L-Glutamine. ATP + L-Glutamate + Ammonia <=> ADP + Orthophosphate + L-Glutamine (R00253, EC 6.3.1.2). Catalysed by glutamine synthetase: NIES73_14500.
2. L-Glutamine <=> Carbamoyl phosphate. 2 ATP + L-Glutamine + HCO3- + H2O <=> 2 ADP + Orthophosphate + L-Glutamate + Carbamoyl phosphate (R00575, EC 6.3.5.5). Catalysed by carbamoyl-phosphate synthase large subunit: NIES73_29820; carbamoyl-phosphate synthase small subunit: NIES73_08280.
3. Carbamoyl phosphate <=> L-Citrulline. Carbamoyl phosphate + L-Ornithine <=> Orthophosphate + L-Citrulline (R01398, EC 2.1.3.3). Catalysed by ornithine carbamoyltransferase: NIES73_18710.
4. L-Citrulline <=> N-(L-Arginino)succinate. ATP + L-Citrulline + L-Aspartate <=> AMP + Diphosphate + N-(L-Arginino)succinate (R01954, EC 6.3.4.5). Catalysed by argininosuccinate synthase: NIES73_25230.
5. N-(L-Arginino)succinate <=> L-Arginine. N-(L-Arginino)succinate <=> Fumarate + L-Arginine (R01086, EC 4.3.2.1). Catalysed by argininosuccinate lyase: NIES73_12100.
6. L-Arginine <=> CO2 + Ammonia. L-Arginine + 2 H2O <=> L-Ornithine + CO2 + 2 Ammonia (R13308, EC 3.5.3.27). Catalysed by arginine dihydrolase / ornithine cyclodeaminase: NIES73_02940.

Ornithine biosynthesis, glutamate => ornithine (module M00028, complete in this genome)
1. L-Glutamate <=> N-Acetyl-L-glutamate. Acetyl-CoA + L-Glutamate <=> CoA + N-Acetyl-L-glutamate (R00259, EC 2.3.1.1). Catalysed by glutamate N-acetyltransferase / amino-acid N-acetyltransferase: NIES73_12790.
2. N-Acetyl-L-glutamate <=> N-Acetyl-L-glutamate 5-phosphate. ATP + N-Acetyl-L-glutamate <=> ADP + N-Acetyl-L-glutamate 5-phosphate (R02649, EC 2.7.2.8). Catalysed by acetylglutamate kinase: NIES73_04760.
3. N-Acetyl-L-glutamate 5-phosphate <=> N-Acetyl-L-glutamate 5-semialdehyde. N-Acetyl-L-glutamate 5-semialdehyde + Orthophosphate + NADP+ <=> N-Acetyl-L-glutamate 5-phosphate + NADPH + H+ (R03443, EC 1.2.1.38). Catalysed by N-acetyl-gamma-glutamyl-phosphate reductase: NIES73_09050.
4. N-Acetyl-L-glutamate 5-semialdehyde <=> N-Acetylornithine. N-Acetylornithine + 2-Oxoglutarate <=> N-Acetyl-L-glutamate 5-semialdehyde + L-Glutamate (R02283, EC 2.6.1.11). Catalysed by acetylornithine/N-succinyldiaminopimelate aminotransferase: NIES73_38360.
5. N-Acetylornithine <=> L-Ornithine. N-Acetylornithine + L-Glutamate <=> L-Ornithine + N-Acetyl-L-glutamate (R02282, EC 2.3.1.35). Catalysed by glutamate N-acetyltransferase / amino-acid N-acetyltransferase: NIES73_12790.

Guanine ribonucleotide biosynthesis, IMP => GDP,GTP (module M00050, complete in this genome)
1. IMP <=> Xanthosine 5'-phosphate. IMP + NAD+ + H2O <=> Xanthosine 5'-phosphate + NADH + H+ (R01130, EC 1.1.1.205). Catalysed by IMP dehydrogenase: NIES73_11370.
2. Xanthosine 5'-phosphate <=> GMP. ATP + Xanthosine 5'-phosphate + Ammonia <=> AMP + Diphosphate + GMP (R01230, EC 6.3.5.2). Catalysed by GMP synthase (glutamine-hydrolysing): NIES73_20860. Alternatively: ATP + Xanthosine 5'-phosphate + L-Glutamine + H2O <=> AMP + Diphosphate + GMP + L-Glutamate (R01231, EC 6.3.5.2). Catalysed by GMP synthase (glutamine-hydrolysing): NIES73_20860.
3. GMP <=> GDP. ATP + GMP <=> ADP + GDP (R00332, EC 2.7.4.8). Catalysed by guanylate kinase: NIES73_06180.
4. GDP <=> GTP. ATP + GDP <=> ADP + GTP (R00330, EC 2.7.4.6). Catalysed by nucleoside-diphosphate kinase: NIES73_04890.

Pyrimidine ribonucleotide biosynthesis, UMP => UDP/UTP,CDP/CTP (module M00052, complete in this genome)
1. UMP <=> UDP. ATP + UMP <=> ADP + UDP (R00158, EC 2.7.4.22). Catalysed by uridylate kinase: NIES73_20560.
2. UDP <=> UTP. ATP + UDP <=> ADP + UTP (R00156, EC 2.7.4.6). Catalysed by nucleoside-diphosphate kinase: NIES73_04890.
3. UTP <=> CTP. ATP + UTP + Ammonia <=> ADP + Orthophosphate + CTP (R00571, EC 6.3.4.2). Catalysed by CTP synthase: NIES73_02880. Alternatively: ATP + UTP + L-Glutamine + H2O <=> ADP + Orthophosphate + CTP + L-Glutamate (R00573, EC 6.3.4.2). Catalysed by CTP synthase: NIES73_02880.
4. CTP <=> CDP. ATP + CDP <=> ADP + CTP (R00570, EC 2.7.4.6). Catalysed by nucleoside-diphosphate kinase: NIES73_04890.

NAD biosynthesis, aspartate => quinolinate => NAD (module M00115, complete in this genome)
1. L-Aspartate <=> Iminoaspartate. L-Aspartate + Oxygen <=> Iminoaspartate + Hydrogen peroxide (R00481, EC 1.4.3.16). Catalysed by L-aspartate oxidase: NIES73_18280.
2. Iminoaspartate <=> Quinolinate. Quinolinate + 2 H2O + Orthophosphate <=> Iminoaspartate + Glycerone phosphate (R04292, EC 2.5.1.72). Catalysed by quinolinate synthase: NIES73_36260.
3. Quinolinate <=> Nicotinate D-ribonucleotide. Nicotinate D-ribonucleotide + Diphosphate + CO2 <=> Quinolinate + 5-Phospho-alpha-D-ribose 1-diphosphate (R03348, EC 2.4.2.19). Catalysed by nicotinate-nucleotide pyrophosphorylase (carboxylating): NIES73_35210.
4. Nicotinate D-ribonucleotide <=> Deamino-NAD+. ATP + Nicotinate D-ribonucleotide <=> Diphosphate + Deamino-NAD+ (R03005, EC 2.7.7.18). Catalysed by nicotinate-nucleotide adenylyltransferase: NIES73_10690, NIES73_24010.
5. Deamino-NAD+ <=> NAD+. ATP + Deamino-NAD+ + L-Glutamine + H2O <=> AMP + Diphosphate + NAD+ + L-Glutamate (R00257, EC 6.3.5.1). Catalysed by NAD+ synthase (glutamine-hydrolysing): NIES73_10710.

Molybdenum cofactor biosynthesis, GTP => molybdenum cofactor (module M00880, complete in this genome)
1. GTP <=> (8S)-3',8-Cyclo-7,8-dihydroguanosine 5'-triphosphate. GTP + S-Adenosyl-L-methionine + Reduced acceptor <=> (8S)-3',8-Cyclo-7,8-dihydroguanosine 5'-triphosphate + 5'-Deoxyadenosine + L-Methionine + Acceptor (R09394, EC 4.1.99.22). Catalysed by GTP 3',8-cyclase: NIES73_14660.
2. (8S)-3',8-Cyclo-7,8-dihydroguanosine 5'-triphosphate <=> Precursor Z. (8S)-3',8-Cyclo-7,8-dihydroguanosine 5'-triphosphate + H2O <=> Precursor Z + Diphosphate (R11372, EC 4.6.1.17). Catalysed by cyclic pyranopterin monophosphate synthase: moaC (NIES73_32120).
3. Precursor Z <=> Molybdopterin. Precursor Z + 2 Thiocarboxy-[sulfur-carrier protein] <=> Molybdopterin + 2 Sulfur-carrier protein (R09395, EC 2.8.1.12). Catalysed by molybdopterin synthase catalytic subunit: moaE (NIES73_37300).
4. Molybdopterin <=> Adenylated molybdopterin. ATP + Molybdopterin <=> Diphosphate + Adenylated molybdopterin (R09726, EC 2.7.7.75). Catalysed by molybdopterin adenylyltransferase: NIES73_30120.
5. Adenylated molybdopterin <=> Molybdoenzyme molybdenum cofactor. Adenylated molybdopterin + Molybdate <=> Molybdoenzyme molybdenum cofactor + AMP + H2O (R09735, EC 2.10.1.1). Catalysed by molybdopterin molybdotransferase: NIES73_47440.

Adenine ribonucleotide biosynthesis, IMP => ADP,ATP (module M00049, complete in this genome)
1. IMP <=> N6-(1,2-Dicarboxyethyl)-AMP. GTP + IMP + L-Aspartate <=> GDP + Orthophosphate + N6-(1,2-Dicarboxyethyl)-AMP (R01135, EC 6.3.4.4). Catalysed by adenylosuccinate synthase: NIES73_32490.
2. N6-(1,2-Dicarboxyethyl)-AMP <=> AMP. N6-(1,2-Dicarboxyethyl)-AMP <=> Fumarate + AMP (R01083, EC 4.3.2.2). Catalysed by adenylosuccinate lyase: NIES73_18950.
3. AMP <=> ADP. ATP + AMP <=> 2 ADP (R00127, EC 2.7.4.3). Catalysed by adenylate kinase: NIES73_30580, adk (NIES73_33220), NIES73_43640.
4. ADP <=> ATP. ATP + NDP <=> ADP + Nucleoside triphosphate (R00331, EC 2.7.4.6). Catalysed by nucleoside-diphosphate kinase: NIES73_04890.

Glycine cleavage system (module M00621, complete in this genome)
1. Glycine + Lipoylprotein <=> [Protein]-S8-aminomethyldihydrolipoyllysine + CO2 (R03425, EC 1.4.4.2). Catalysed by glycine cleavage system P protein (glycine dehydrogenase): NIES73_35080.
2. [Protein]-S8-aminomethyldihydrolipoyllysine + Tetrahydrofolate <=> Dihydrolipoylprotein + 5,10-Methylenetetrahydrofolate + Ammonia (R04125, EC 2.1.2.10). Catalysed by glycine cleavage system T protein (aminomethyltransferase): NIES73_35060.
3. Dihydrolipoylprotein <=> Lipoylprotein. Dihydrolipoylprotein + NAD+ <=> Lipoylprotein + NADH + H+ (R03815, EC 1.8.1.4). Catalysed by dihydrolipoyl dehydrogenase: NIES73_09830.
4. From the substrate of step 2: Glycine + Tetrahydrofolate <=> Ammonia + 5,10-Methylenetetrahydrofolate. Glycine + Tetrahydrofolate + NAD+ <=> 5,10-Methylenetetrahydrofolate + Ammonia + CO2 + NADH + H+ (R01221, EC 1.4.1.27). Catalysed by glycine cleavage system P protein (glycine dehydrogenase): NIES73_35080; dihydrolipoyl dehydrogenase: NIES73_09830; glycine cleavage system T protein (aminomethyltransferase): NIES73_35060.

Leucine biosynthesis, 2-oxoisovalerate => 2-oxoisocaproate (module M00432, complete in this genome)
1. 3-Methyl-2-oxobutanoic acid + Acetyl-CoA <=> alpha-Isopropylmalate. alpha-Isopropylmalate + CoA <=> Acetyl-CoA + 3-Methyl-2-oxobutanoic acid + H2O (R01213, EC 2.3.3.13). Catalysed by 2-isopropylmalate synthase: NIES73_02340, NIES73_44960.
2. alpha-Isopropylmalate => (2R,3S)-3-Isopropylmalate. alpha-Isopropylmalate <=> 2-Isopropylmaleate + H2O (R03968, EC 4.2.1.33). Catalysed by 3-isopropylmalate/(R)-2-methylmalate dehydratase large subunit: NIES73_11190; 3-isopropylmalate/(R)-2-methylmalate dehydratase small subunit: NIES73_11200. Then: (2R,3S)-3-Isopropylmalate <=> 2-Isopropylmaleate + H2O (R04001, EC 4.2.1.33). Catalysed by 3-isopropylmalate/(R)-2-methylmalate dehydratase large subunit: NIES73_11190; 3-isopropylmalate/(R)-2-methylmalate dehydratase small subunit: NIES73_11200.
3. (2R,3S)-3-Isopropylmalate <=> 4-Methyl-2-oxopentanoate. (2R,3S)-3-Isopropylmalate + NAD+ <=> (2S)-2-Isopropyl-3-oxosuccinate + NADH + H+ (R04426, EC 1.1.1.85). Catalysed by 3-isopropylmalate dehydrogenase: NIES73_21010. Then: 4-Methyl-2-oxopentanoate + CO2 <=> (2S)-2-Isopropyl-3-oxosuccinate (R01652). Non-enzymatic.

Pyruvate oxidation, pyruvate => acetyl-CoA (module M00307, complete in this genome)
1. Pyruvate + Thiamin diphosphate => 2-(alpha-Hydroxyethyl)thiamine diphosphate. Pyruvate + Thiamin diphosphate <=> 2-(alpha-Hydroxyethyl)thiamine diphosphate + CO2 (R00014, EC 1.2.4.1, 2.2.1.6). Catalysed by pyruvate dehydrogenase E1 component subunit alpha: NIES73_35320; pyruvate dehydrogenase E1 component subunit beta: NIES73_06350; acetolactate synthase I/II/III large subunit: NIES73_08410, NIES73_26470; acetolactate synthase I/III small subunit: NIES73_07670.
2. 2-(alpha-Hydroxyethyl)thiamine diphosphate + Enzyme N6-(lipoyl)lysine <=> [Dihydrolipoyllysine-residue acetyltransferase] S-acetyldihydrolipoyllysine + Thiamin diphosphate (R03270, EC 1.2.4.1). Catalysed by pyruvate dehydrogenase E1 component subunit alpha: NIES73_35320; pyruvate dehydrogenase E1 component subunit beta: NIES73_06350.
3. [Dihydrolipoyllysine-residue acetyltransferase] S-acetyldihydrolipoyllysine => Acetyl-CoA + Enzyme N6-(dihydrolipoyl)lysine. Acetyl-CoA + Enzyme N6-(dihydrolipoyl)lysine <=> CoA + [Dihydrolipoyllysine-residue acetyltransferase] S-acetyldihydrolipoyllysine (R02569, EC 2.3.1.12). Catalysed by pyruvate dehydrogenase E2 component (dihydrolipoyllysine-residue acetyltransferase): NIES73_19300.
* Alternative to steps 1-3: Pyruvate <=> Acetyl-CoA. Pyruvate + CoA + NAD+ <=> Acetyl-CoA + CO2 + NADH + H+ (R00209, EC 1.2.1.104). Catalysed by pyruvate dehydrogenase E1 component subunit alpha: NIES73_35320; pyruvate dehydrogenase E1 component subunit beta: NIES73_06350; dihydrolipoyl dehydrogenase: NIES73_09830; pyruvate dehydrogenase E2 component (dihydrolipoyllysine-residue acetyltransferase): NIES73_19300. Alternatively: 2 Reduced ferredoxin + Acetyl-CoA + CO2 + 2 H+ <=> 2 Oxidized ferredoxin + Pyruvate + CoA (R01196, EC 1.2.7.1). Catalysed by pyruvate-ferredoxin/flavodoxin oxidoreductase: nifJ (NIES73_25510), NIES73_27030. Alternatively: Pyruvate + CoA + Oxidized flavodoxin <=> Acetyl-CoA + CO2 + Reduced flavodoxin (R10866, EC 1.2.8.1). Catalysed by pyruvate-ferredoxin/flavodoxin oxidoreductase: nifJ, NIES73_27030.
4. Enzyme N6-(dihydrolipoyl)lysine <=> Enzyme N6-(lipoyl)lysine. Enzyme N6-(dihydrolipoyl)lysine + NAD+ <=> Enzyme N6-(lipoyl)lysine + NADH + H+ (R07618, EC 1.8.1.4). Catalysed by dihydrolipoyl dehydrogenase: NIES73_09830.

dTDP-L-Rha biosynthesis, Glc-1P => dTDP-L-Rha (module M00793, complete in this genome)
1. D-Glucose 1-phosphate <=> dTDP-glucose. dTTP + D-Glucose 1-phosphate <=> Diphosphate + dTDP-glucose (R02328, EC 2.7.7.24). Catalysed by glucose-1-phosphate thymidylyltransferase: rfbA (NIES73_29950).
2. dTDP-glucose <=> dTDP-4-oxo-6-deoxy-D-glucose. dTDP-glucose <=> dTDP-4-oxo-6-deoxy-D-glucose + H2O (R06513, EC 4.2.1.46). Catalysed by dTDP-glucose 4,6-dehydratase: NIES73_29960.
3. dTDP-4-oxo-6-deoxy-D-glucose <=> dTDP-4-dehydro-beta-L-rhamnose (R06514, EC 5.1.3.13). Catalysed by dTDP-4-dehydrorhamnose 3,5-epimerase: NIES73_29940, NIES73_32760.
4. dTDP-4-dehydro-beta-L-rhamnose <=> dTDP-L-rhamnose. dTDP-L-rhamnose + NADP+ <=> dTDP-4-dehydro-beta-L-rhamnose + NADPH + H+ (R02777, EC 1.1.1.133). Catalysed by dTDP-4-dehydrorhamnose reductase: NIES73_29930, NIES73_35150.

Glycogen biosynthesis, glucose-1P => glycogen/starch (module M00854, complete in this genome)
1. D-Glucose 1-phosphate <=> UDP-glucose. UTP + D-Glucose 1-phosphate <=> Diphosphate + UDP-glucose (R00289, EC 2.7.7.9). Catalysed by UTP--glucose-1-phosphate uridylyltransferase: NIES73_49720; UTP---glucose-1-phosphate uridylyltransferase: NIES73_04870.
2. UDP-glucose <=> Amylose. Reaction R00292.
3. From the substrate of step 1: D-Glucose 1-phosphate <=> ADP-glucose. ATP + D-Glucose 1-phosphate <=> Diphosphate + ADP-glucose (R00948, EC 2.7.7.27). Catalysed by glucose-1-phosphate adenylyltransferase: NIES73_44170.
4. ADP-glucose <=> Amylose. ADP-glucose + Amylose <=> ADP + Amylose (R02421, EC 2.4.1.21). Catalysed by starch synthase: NIES73_03690, glgA (NIES73_04440).
5. Amylose <=> Starch (R02110, EC 2.4.1.18). Catalysed by 1,4-alpha-glucan branching enzyme: NIES73_01260; 1,4-alpha-glucan branching enzyme: NIES73_09910.

Lipoic acid biosynthesis, plants and bacteria, octanoyl-ACP => dihydrolipoyl-E2/H (module M00881, complete in this genome)
1. Octanoyl-[acp] <=> [Lipoyl-carrier protein E2]-N6-octanoyl-L-lysine. Octanoyl-[acp] + Lipoyl-carrier protein E2 <=> [Lipoyl-carrier protein E2]-N6-octanoyl-L-lysine + Acyl-carrier protein (R12427, EC 2.3.1.181). Catalysed by lipoyl(octanoyl) transferase: NIES73_43410.
2. [Lipoyl-carrier protein E2]-N6-octanoyl-L-lysine <=> Enzyme N6-(dihydrolipoyl)lysine. [Lipoyl-carrier protein E2]-N6-octanoyl-L-lysine + [Fe-S] cluster scaffold protein carrying a [4Fe-4S]2+ cluster + 2 S-Adenosyl-L-methionine + 2 Reduced [2Fe-2S] ferredoxin + 8 H+ <=> Enzyme N6-(dihydrolipoyl)lysine + [Fe-S] cluster scaffold protein + 2 Hydrogen sulfide + 4 Fe2+ + 2 L-Methionine + 2 5'-Deoxyadenosine + 2 Oxidized [2Fe-2S] ferredoxin (R12423, EC 2.8.1.8). Catalysed by lipoyl synthase: NIES73_05130, NIES73_44420.
3. From the substrate of step 1: Octanoyl-[acp] <=> [Glycine cleavage system H]-N6-octanoyl-L-lysine. Octanoyl-[acp] + Glycine cleavage system H <=> [Glycine cleavage system H]-N6-octanoyl-L-lysine + Acyl-carrier protein (R12428, EC 2.3.1.181). Catalysed by lipoyl(octanoyl) transferase: NIES73_43410.
4. [Glycine cleavage system H]-N6-octanoyl-L-lysine <=> Dihydrolipoylprotein. [Glycine cleavage system H]-N6-octanoyl-L-lysine + [Fe-S] cluster scaffold protein carrying a [4Fe-4S]2+ cluster + 2 S-Adenosyl-L-methionine + 2 Reduced [2Fe-2S] ferredoxin + 8 H+ <=> Dihydrolipoylprotein + [Fe-S] cluster scaffold protein + 2 Hydrogen sulfide + 4 Fe2+ + 2 L-Methionine + 2 5'-Deoxyadenosine + 2 Oxidized [2Fe-2S] ferredoxin (R12424, EC 2.8.1.8). Catalysed by lipoyl synthase: NIES73_05130, NIES73_44420.

C10-C20 isoprenoid biosynthesis, bacteria (module M00364, complete in this genome)
1. Dimethylallyl diphosphate + Isopentenyl diphosphate <=> Geranyl diphosphate. Dimethylallyl diphosphate + Isopentenyl diphosphate <=> Diphosphate + Geranyl diphosphate (R01658, EC 2.5.1.1). Catalysed by geranylgeranyl diphosphate synthase, type II: NIES73_34550.
2. Geranyl diphosphate + Isopentenyl diphosphate <=> trans,trans-Farnesyl diphosphate. Geranyl diphosphate + Isopentenyl diphosphate <=> Diphosphate + trans,trans-Farnesyl diphosphate (R02003, EC 2.5.1.10). Catalysed by geranylgeranyl diphosphate synthase, type II: NIES73_34550.
3. trans,trans-Farnesyl diphosphate + Isopentenyl diphosphate <=> Geranylgeranyl diphosphate. trans,trans-Farnesyl diphosphate + Isopentenyl diphosphate <=> Diphosphate + Geranylgeranyl diphosphate (R02061, EC 2.5.1.29). Catalysed by geranylgeranyl diphosphate synthase, type II: NIES73_34550.

Proline biosynthesis, glutamate => proline (module M00015, complete in this genome)
1. L-Glutamate <=> L-Glutamyl 5-phosphate. ATP + L-Glutamate <=> ADP + L-Glutamyl 5-phosphate (R00239, EC 2.7.2.11). Catalysed by glutamate 5-kinase: NIES73_41140.
2. L-Glutamyl 5-phosphate <=> L-Glutamate 5-semialdehyde. L-Glutamate 5-semialdehyde + Orthophosphate + NADP+ <=> L-Glutamyl 5-phosphate + NADPH + H+ (R03313, EC 1.2.1.41). Catalysed by glutamate-5-semialdehyde dehydrogenase: NIES73_13450, NIES73_23310.
3. L-Glutamate 5-semialdehyde <=> (S)-1-Pyrroline-5-carboxylate. L-Glutamate 5-semialdehyde <=> (S)-1-Pyrroline-5-carboxylate + H2O (R03314). Non-enzymatic.
4. (S)-1-Pyrroline-5-carboxylate <=> L-Proline. L-Proline + NADP+ <=> (S)-1-Pyrroline-5-carboxylate + NADPH + H+ (R01251, EC 1.5.1.2). Catalysed by pyrroline-5-carboxylate reductase: NIES73_04260.

Acylglycerol degradation (module M00098, complete in this genome)
1. Triacylglycerol <=> 1,2-Diacyl-sn-glycerol. Triacylglycerol + H2O <=> 1,2-Diacyl-sn-glycerol + Fatty acid (R02250, EC 3.1.1.3). Catalysed by triacylglycerol lipase: NIES73_37690.
2. 1,2-Diacyl-sn-glycerol <=> 1-Acylglycerol. 1,2-Diacyl-sn-glycerol + H2O <=> 1-Acylglycerol + Fatty acid (R02687, EC 3.1.1.3). Catalysed by triacylglycerol lipase: NIES73_37690.
3. 1-Acylglycerol <=> Glycerol. 1-Acylglycerol + H2O <=> Glycerol + Fatty acid (R01351, EC 3.1.1.23). Catalysed by acylglycerol lipase: NIES73_07160.

Cysteine biosynthesis, serine => cysteine (module M00021, complete in this genome)
1. L-Serine <=> O-Acetyl-L-serine. L-Serine + Acetyl-CoA <=> O-Acetyl-L-serine + CoA (R00586, EC 2.3.1.30). Catalysed by serine O-acetyltransferase: NIES73_19570, NIES73_22290.
2. O-Acetyl-L-serine + Hydrogen sulfide <=> L-Cysteine. O-Acetyl-L-serine + Hydrogen sulfide <=> L-Cysteine + Acetate (R00897, EC 2.5.1.47). Catalysed by cysteine synthase: NIES73_17470, NIES73_32270, NIES73_43870.

Assimilatory nitrate reduction, nitrate => ammonia (module M00531, complete in this genome)
1. Nitrate <=> Nitrite. Nitrite + H2O + 2 Oxidized ferredoxin <=> Nitrate + 2 Reduced ferredoxin (R00791, EC 1.7.7.2). Catalysed by ferredoxin-nitrate reductase: NIES73_31420.
2. Nitrite <=> Ammonia. Ammonia + 2 H2O + 6 Oxidized ferredoxin <=> Nitrite + 6 Reduced ferredoxin + 6 H+ (R00790, EC 1.7.7.1). Catalysed by ferredoxin-nitrite reductase: NIES73_20070, NIES73_31370.

CAM (Crassulacean acid metabolism), dark (module M00168, complete in this genome)
1. Phosphoenolpyruvate + CO2 <=> Oxaloacetate. Orthophosphate + Oxaloacetate <=> H2O + Phosphoenolpyruvate + CO2 (R00345, EC 4.1.1.31). Catalysed by phosphoenolpyruvate carboxylase: NIES73_41510.
2. Oxaloacetate <=> (S)-Malate. (S)-Malate + NAD+ <=> Oxaloacetate + NADH + H+ (R00342, EC 1.1.1.37). Catalysed by malate dehydrogenase: NIES73_44540.

Proline degradation, proline => glutamate (module M00970, complete in this genome)
1. L-Proline <=> (S)-1-Pyrroline-5-carboxylate. L-Proline + Quinone <=> (S)-1-Pyrroline-5-carboxylate + Hydroquinone (R01253, EC 1.5.5.2). Catalysed by RHH-type transcriptional regulator, proline utilization regulon repressor / proline dehydrogenase / delta 1-pyrroline-5-carboxylate dehydrogenase: NIES73_43060.
2. (S)-1-Pyrroline-5-carboxylate <=> L-Glutamate 5-semialdehyde. L-Glutamate 5-semialdehyde <=> (S)-1-Pyrroline-5-carboxylate + H2O (R03314). Non-enzymatic.
3. L-Glutamate 5-semialdehyde <=> L-Glutamate. L-Glutamate 5-semialdehyde + NADP+ + H2O <=> L-Glutamate + NADPH + H+ (R13148, EC 1.2.1.88). Catalysed by RHH-type transcriptional regulator, proline utilization regulon repressor / proline dehydrogenase / delta 1-pyrroline-5-carboxylate dehydrogenase: NIES73_43060.

GDP-L-Fuc biosynthesis, GDP-Man => GDP-L-Fuc (module M01016, complete in this genome)
1. GDP-mannose <=> GDP-4-dehydro-6-deoxy-D-mannose. GDP-mannose <=> GDP-4-dehydro-6-deoxy-D-mannose + H2O (R00888, EC 4.2.1.47). Catalysed by GDPmannose 4,6-dehydratase: NIES73_10280, NIES73_31160.
2. GDP-4-dehydro-6-deoxy-D-mannose <=> GDP-L-fucose. GDP-L-fucose + NADP+ <=> GDP-4-dehydro-6-deoxy-D-mannose + NADPH + H+ (R05692, EC 1.1.1.271). Catalysed by GDP-L-fucose synthase: NIES73_31150.

UDP-GlcA/GalA biosynthesis, UDP-Glc => UDP-GlcA => UDP-GalA (module M00999, complete in this genome)
1. UDP-glucose <=> UDP-glucuronate. UDP-glucose + H2O + 2 NAD+ <=> UDP-glucuronate + 2 NADH + 2 H+ (R00286, EC 1.1.1.22). Catalysed by UDPglucose 6-dehydrogenase: NIES73_24800.
2. UDP-glucuronate <=> UDP-D-galacturonate (R01385, EC 5.1.3.6). Catalysed by UDP-glucuronate 4-epimerase: NIES73_24940.

UDP-Galf biosynthesis, UDP-Glc => UDP-Galf (module M01004, complete in this genome)
1. UDP-glucose <=> UDP-alpha-D-galactose (R00291, EC 5.1.3.2). Catalysed by UDP-glucose 4-epimerase: NIES73_14310.
2. UDP-alpha-D-galactose <=> UDP-alpha-D-galactofuranose (R00505, EC 5.4.99.9). Catalysed by UDP-galactopyranose mutase: NIES73_18520.

Zeaxanthin biosynthesis, lycopene => beta-carotene => zeaxanthin (module M01045, complete in this genome)
1. Lycopene <=> gamma-Carotene (R05341, EC 5.5.1.19). Catalysed by lycopene cyclase CruA: NIES73_02050; lycopene cyclase CruP: NIES73_21500.
2. gamma-Carotene <=> beta-Carotene (R03824, EC 5.5.1.19). Catalysed by lycopene cyclase CruA: NIES73_02050; lycopene cyclase CruP: NIES73_21500.
3. beta-Carotene => beta-Cryptoxanthin. Reaction R07558.
4. beta-Cryptoxanthin => Zeaxanthin. Reaction R07559.

Cobalamin biosynthesis, anaerobic, uroporphyrinogen III => sirohydrochlorin => cobyrinate a,c-diamide (module M00924, partly present)
1. Uroporphyrinogen III <=> Precorrin 2. 2 S-Adenosyl-L-methionine + Uroporphyrinogen III <=> 2 S-Adenosyl-L-homocysteine + Precorrin 2 (R03194, EC 2.1.1.107). Catalysed by uroporphyrin-III C-methyltransferase: NIES73_01320; uroporphyrinogen III methyltransferase / synthase: NIES73_45580.
2. Precorrin 2 <=> Sirohydrochlorin. Reaction R03947.
3. Sirohydrochlorin <=> Cobalt-sirohydrochlorin. Sirohydrochlorin + Cobalt ion <=> Cobalt-sirohydrochlorin + 2 H+ (R05807, EC 4.99.1.3). Catalysed by sirohydrochlorin cobaltochelatase: NIES73_01310.
4. Cobalt-sirohydrochlorin <=> Cobalt-factor III. Cobalt-sirohydrochlorin + S-Adenosyl-L-methionine <=> Cobalt-factor III + S-Adenosyl-L-homocysteine (R05808, EC 2.1.1.151). Catalysed by precorrin-2/cobalt-factor-2 C20-methyltransferase: NIES73_20050.
5. Cobalt-factor III <=> Cobalt-precorrin 4. S-Adenosyl-L-methionine + Cobalt-factor III + Reduced acceptor <=> S-Adenosyl-L-homocysteine + Cobalt-precorrin 4 + Acceptor (R11580, EC 2.1.1.272). Catalysed by cobalt-precorrin 5A hydrolase / cobalt-factor III methyltransferase / precorrin-3B C17-methyltransferase: NIES73_20040.
6. Cobalt-precorrin 4 <=> Cobalt-precorrin 5A. Cobalt-precorrin 4 + S-Adenosyl-L-methionine <=> Cobalt-precorrin 5A + S-Adenosyl-L-homocysteine (R05810, EC 2.1.1.271). Catalysed by precorrin-4/cobalt-precorrin-4 C11-methyltransferase: NIES73_02630.
7. Cobalt-precorrin 5A <=> Cobalt-precorrin 5B. Cobalt-precorrin 5A + H2O <=> Cobalt-precorrin 5B + Acetaldehyde (R07772, EC 3.7.1.12). Catalysed by cobalt-precorrin 5A hydrolase / cobalt-factor III methyltransferase / precorrin-3B C17-methyltransferase: NIES73_20040.
8. Cobalt-precorrin 5B <=> Cobalt-precorrin 6. Cobalt-precorrin 5B + S-Adenosyl-L-methionine <=> Cobalt-precorrin 6 + S-Adenosyl-L-homocysteine (R07773, EC 2.1.1.195). Catalysed by cobalt-precorrin-5B (C1)-methyltransferase: NIES73_20850.
